Fatty acid synthesis in Prevotella melaninogenica ATCC 25845
Subsystem of AGORA2 Prevotella melaninogenica ATCC 25845, a genome-scale metabolic model of Prevotella melaninogenica ATCC 25845, version 2.01. It holds 102 reactions and 9 genes.
Reactions are grouped by the subsystem they have in other AGORA2 strains.

- H+ + NADH + trans-Dec-2-enoyl-[acyl-carrier protein] -> Decanoyl-ACP (n-C10:0ACP) + NAD+ in the cytoplasm. enoyl-[acyl-carrier-protein] reductase (NADH) (n-C10:0) (EC 1.3.1.9), encoded by g.2241.peg.15.
- Decanoyl-ACP (n-C10:0ACP) + H+ + Malonyl-[acyl-carrier protein] -> 3-Oxododecanoyl-[acyl-carrier protein] + acyl carrier protein + CO2 in the cytoplasm. 3-oxoacyl-[acyl-carrier-protein] synthase (n-C12:0) (EC 2.3.1.41), encoded by g.2241.peg.44 and g.2241.peg.1441.
- 3-Oxododecanoyl-[acyl-carrier protein] + H+ + NADPH <-> (R)-3-Hydroxydodecanoyl-[acyl-carrier protein] + NADP+ in the cytoplasm. 3-oxoacyl-[acyl-carrier-protein] reductase (n-C12:0) (EC 1.1.1.100), encoded by g.2241.peg.167 or g.2241.peg.747.
- acyl carrier protein + CO2 + H2O + Myristoyl-ACP (n-C14:0ACP) + 2 NADP+ -> Dodecanoyl-ACP (n-C12:0ACP) + 3 H+ + Malonyl-[acyl-carrier protein] + 2 NADPH in the cytoplasm. Fatty-acyl-ACP synthase (n-C14:0ACP), reversed, no gene assigned.
- Dodecanoyl-ACP (n-C12:0ACP) + H+ + Malonyl-[acyl-carrier protein] -> 3-Oxotetradecanoyl-[acyl-carrier protein] + acyl carrier protein + CO2 in the cytoplasm. 3-oxoacyl-[acyl-carrier-protein] synthase (n-C14:0) (EC 2.3.1.41), encoded by g.2241.peg.44 and g.2241.peg.1441.
- 3-Oxotetradecanoyl-[acyl-carrier protein] + H+ + NADPH <-> (R)-3-Hydroxytetradecanoyl-[acyl-carrier protein] + NADP+ in the cytoplasm. 3-oxoacyl-[acyl-carrier-protein] reductase (n-C14:0) (EC 1.1.1.100), encoded by g.2241.peg.747 or g.2241.peg.167.
- H+ + Malonyl-[acyl-carrier protein] + Octanoyl-ACP (n-C8:0ACP) -> 3-Oxodecanoyl-[acyl-carrier protein] + acyl carrier protein + CO2 in the cytoplasm. 3-oxoacyl-[acyl-carrier-protein] synthase (n-C10:0) (EC 2.3.1.41), encoded by g.2241.peg.44 and g.2241.peg.1441.
- 3-Oxodecanoyl-[acyl-carrier protein] + H+ + NADPH <-> (R)-3-Hydroxydecanoyl-[acyl-carrier protein] + NADP+ in the cytoplasm. 3-oxoacyl-[acyl-carrier-protein] reductase (n-C10:0) (EC 1.1.1.100), encoded by g.2241.peg.167 or g.2241.peg.747.
- 10-methyl-undecanoyl-ACP + H+ + Malonyl-[acyl-carrier protein] -> 12-methyl-3-oxo-tridecanoyl-ACP + acyl carrier protein + CO2 in the cytoplasm. 10-methyl-undecanoyl-ACPmalonyl-[acyl-carrier-protein] C-acyltransferase (decarboxylating) (EC 2.3.1.41), encoded by g.2241.peg.44 and g.2241.peg.1441.
- 12-methyl-3-oxo-tridecanoyl-ACP + H+ + NADPH <-> 12-methyl-3-hydroxy-tridecanoyl-ACP + NADP+ in the cytoplasm. 12-methyl-3-oxo-tridecanoyl-ACPNADP+ oxidoreductase (EC 1.1.1.100), encoded by g.2241.peg.167 or g.2241.peg.747.
- 10-methyl-dodecanoyl-ACP + H+ + Malonyl-[acyl-carrier protein] -> 12-methyl-3-oxo-tetra-decanoyl-ACP + acyl carrier protein + CO2 in the cytoplasm. 10-methyl-dodecanoyl-ACPmalonyl-[acyl-carrier-protein] C-acyltransferase (decarboxylating) (EC 2.3.1.41), encoded by g.2241.peg.1441 and g.2241.peg.44.
- 12-methyl-3-oxo-tetra-decanoyl-ACP + H+ + NADPH <-> 12-methyl-3-hydroxy-tetra-decanoyl-ACP + NADP+ in the cytoplasm. 12-methyl-3-oxo-tetra-decanoyl-ACPNADP+ oxidoreductase (EC 1.1.1.100), encoded by g.2241.peg.167 or g.2241.peg.747.
- 12-methyl-3-hydroxy-tetra-decanoyl-ACP -> 12-methyl-trans-tetra-dec-2-enoyl-ACP + H2O in the cytoplasm. 12-methyl-3-hydroxy-tetra-decanoyl-ACP hydro-lyase (EC 4.2.1.59), no gene assigned.
- 12-methyl-trans-tetra-dec-2-enoyl-ACP + H+ + NADH -> 12-methyl-tetra-decanoyl-ACP + NAD+ in the cytoplasm. 12-methyl-trans-tetra-dec-2-enoyl-ACPNAD+ oxidoreductase (A-specific) (EC 1.3.1.9), encoded by g.2241.peg.15.
- 12-methyl-tetra-decanoyl-ACP + H+ + Malonyl-[acyl-carrier protein] -> 14-methyl-3-oxo-hexa-decanoyl-ACP + acyl carrier protein + CO2 in the cytoplasm. 12-methyl-tetra-decanoyl-ACPmalonyl-[acyl-carrier-protein] C-acyltransferase (decarboxylating) (EC 2.3.1.41), encoded by g.2241.peg.1441 and g.2241.peg.44.
- 14-methyl-3-oxo-hexa-decanoyl-ACP + H+ + NADPH <-> 14-methyl-3-hydroxy-hexa-decanoyl-ACP + NADP+ in the cytoplasm. 14-methyl-3-oxo-hexa-decanoyl-ACPNADP+ oxidoreductase (EC 1.1.1.100), encoded by g.2241.peg.167 or g.2241.peg.747.
- 14-methyl-3-hydroxy-hexa-decanoyl-ACP -> 14-methyl-trans-hexa-dec-2-enoyl-ACP + H2O in the cytoplasm. 14-methyl-3-hydroxy-hexa-decanoyl-ACP hydro-lyase (EC 4.2.1.59), no gene assigned.
- 14-methyl-trans-hexa-dec-2-enoyl-ACP + H+ + NADH -> 14-methyl-hexa-decanoyl-ACP + NAD+ in the cytoplasm. 14-methyl-trans-hexa-dec-2-enoyl-ACPNAD+ oxidoreductase (A-specific) (EC 1.3.1.9), encoded by g.2241.peg.15.
- 11-methyl-dodecanoyl-ACP + H+ + Malonyl-[acyl-carrier protein] -> 13-methyl-3-oxo-tetra-decanoyl-ACP + acyl carrier protein + CO2 in the cytoplasm. 11-methyl-dodecanoyl-ACPmalonyl-[acyl-carrier-protein] C-acyltransferase (decarboxylating) (EC 2.3.1.41), encoded by g.2241.peg.44 and g.2241.peg.1441.
- 13-methyl-3-oxo-tetra-decanoyl-ACP + H+ + NADPH <-> 13-methyl-3-hydroxy-tetra-decanoyl-ACP + NADP+ in the cytoplasm. 13-methyl-3-oxo-tetra-decanoyl-ACPNADP+ oxidoreductase (EC 1.1.1.100), encoded by g.2241.peg.167 or g.2241.peg.747.
- 13-methyl-3-hydroxy-tetra-decanoyl-ACP -> 13-methyl-trans-tetra-dec-2-enoyl-ACP + H2O in the cytoplasm. 13-methyl-3-hydroxy-tetra-decanoyl-ACP hydro-lyase (EC 4.2.1.59), no gene assigned.
- 13-methyl-trans-tetra-dec-2-enoyl-ACP + H+ + NADH -> 13-methyl-tetra-decanoyl-ACP + NAD+ in the cytoplasm. 13-methyl-trans-tetra-dec-2-enoyl-ACPNAD+ oxidoreductase (A-specific) (EC 1.3.1.9), encoded by g.2241.peg.15.
- 13-methyl-tetra-decanoyl-ACP + H+ + Malonyl-[acyl-carrier protein] -> 15-methyl-3-oxo-hexa-decanoyl-ACP + acyl carrier protein + CO2 in the cytoplasm. 13-methyl-tetra-decanoyl-ACPmalonyl-[acyl-carrier-protein] C-acyltransferase (decarboxylating) (EC 2.3.1.41), encoded by g.2241.peg.44 and g.2241.peg.1441.
- 15-methyl-3-oxo-hexa-decanoyl-ACP + H+ + NADPH <-> 15-methyl-3-hydroxy-hexa-decanoyl-ACP + NADP+ in the cytoplasm. 15-methyl-3-oxo-hexa-decanoyl-ACPNADP+ oxidoreductase (EC 1.1.1.100), encoded by g.2241.peg.747 or g.2241.peg.167.
- 15-methyl-3-hydroxy-hexa-decanoyl-ACP -> 15-methyl-trans-hexa-dec-2-enoyl-ACP + H2O in the cytoplasm. 15-methyl-3-hydroxy-hexa-decanoyl-ACP hydro-lyase (EC 4.2.1.59), no gene assigned.
- 15-methyl-trans-hexa-dec-2-enoyl-ACP + H+ + NADH -> 15-methyl-hexa-decanoyl-ACP + NAD+ in the cytoplasm. 15-methyl-trans-hexa-dec-2-enoyl-ACPNAD+ oxidoreductase (A-specific) (EC 1.3.1.9), encoded by g.2241.peg.15.
- 12-methyl-tridecanoyl-ACP + H+ + Malonyl-[acyl-carrier protein] -> 14-methyl-3-oxo-pentadecanoyl-ACP + acyl carrier protein + CO2 in the cytoplasm. 12-methyl-tridecanoyl-ACPmalonyl-[acyl-carrier-protein] C-acyltransferase (decarboxylating) (EC 2.3.1.41), encoded by g.2241.peg.44 and g.2241.peg.1441.
- 14-methyl-3-oxo-pentadecanoyl-ACP + H+ + NADPH <-> 14-methyl-3-hydroxy-pentadecanoyl-ACP + NADP+ in the cytoplasm. 14-methyl-3-oxo-pentadecanoyl-ACPNADP+ oxidoreductase (EC 1.1.1.100), encoded by g.2241.peg.747 or g.2241.peg.167.
- H+ + Malonyl-[acyl-carrier protein] + Myristoyl-ACP (n-C14:0ACP) -> 3-Oxohexadecanoyl-[acyl-carrier protein] + acyl carrier protein + CO2 in the cytoplasm. 3-oxoacyl-[acyl-carrier-protein] synthase (n-C16:0) (EC 2.3.1.41), encoded by g.2241.peg.44 and g.2241.peg.1441.
- 3-Oxohexadecanoyl-[acyl-carrier protein] + H+ + NADPH <-> R-3-hydroxypalmitoyl-[acyl-carrier protein] + NADP+ in the cytoplasm. 3-oxoacyl-[acyl-carrier-protein] reductase (n-C16:0) (EC 1.1.1.100), encoded by g.2241.peg.747 or g.2241.peg.167.
- H+ + Malonyl-[acyl-carrier protein] + Palmitoyl-ACP (n-C16:0ACP) -> 3-Oxooctadecanoyl-[acyl-carrier protein] + acyl carrier protein + CO2 in the cytoplasm. 3-oxoacyl-[acyl-carrier-protein] synthase (n-C18:0) (EC 2.3.1.41), encoded by g.2241.peg.1441 and g.2241.peg.44.
- 3-Oxooctadecanoyl-[acyl-carrier protein] + H+ + NADPH <-> (R)-3-Hydroxyoctadecanoyl-[acyl-carrier protein] + NADP+ in the cytoplasm. 3-oxoacyl-[acyl-carrier-protein] reductase (n-C18:0) (EC 1.1.1.100), encoded by g.2241.peg.747 or g.2241.peg.167.
- 2-methylpropionyl-ACP,isobutyryl-ACP + H+ + Malonyl-[acyl-carrier protein] -> 4-methyl-3-oxo-pentanoyl-ACP + acyl carrier protein + CO2 in the cytoplasm. 2-methylpropionyl-ACPmalonyl-[acyl-carrier-protein] C-acyltransferase (decarboxylating) (EC 2.3.1.41), encoded by g.2241.peg.1441 and g.2241.peg.44.
- 4-methyl-3-oxo-pentanoyl-ACP + H+ + NADPH <-> 4-methyl-3-hydroxy-pentanoyl-ACP + NADP+ in the cytoplasm. 4-methyl-3-oxo-pentanoyl-ACPNADP+ oxidoreductase (EC 1.1.1.100), encoded by g.2241.peg.167 or g.2241.peg.747.
- 3-methylbutanoyl-ACP,isovaleryl-ACP + H+ + Malonyl-[acyl-carrier protein] -> 5-methyl-3-oxo-hexanoyl-ACP + acyl carrier protein + CO2 in the cytoplasm. 3-methylbutanoyl-ACPmalonyl-[acyl-carrier-protein] C-acyltransferase (decarboxylating) (EC 2.3.1.41), encoded by g.2241.peg.44 and g.2241.peg.1441.
- 5-methyl-3-oxo-hexanoyl-ACP + H+ + NADPH <-> 5-methyl-3-hydroxy-hexanoyl-ACP + NADP+ in the cytoplasm. 5-methyl-3-oxo-hexanoyl-ACPNADP+ oxidoreductase (EC 1.1.1.100), encoded by g.2241.peg.747 or g.2241.peg.167.
- 5-methyl-3-hydroxy-hexanoyl-ACP -> 5-methyl-trans-hex-2-enoyl-ACP + H2O in the cytoplasm. 5-methyl-3-hydroxy-hexanoyl-ACP hydro-lyase (EC 4.2.1.59), no gene assigned.
- 5-methyl-trans-hex-2-enoyl-ACP + H+ + NADH -> 5-methyl-hexanoyl-ACP + NAD+ in the cytoplasm. 5-methyl-trans-hex-2-enoyl-ACPNAD+ oxidoreductase (A-specific) (EC 1.3.1.9), encoded by g.2241.peg.15.
- 5-methyl-hexanoyl-ACP + H+ + Malonyl-[acyl-carrier protein] -> 7-methyl-3-oxo-octanoyl-ACP + acyl carrier protein + CO2 in the cytoplasm. 5-methyl-hexanoyl-ACPmalonyl-[acyl-carrier-protein] C-acyltransferase (decarboxylating) (EC 2.3.1.41), encoded by g.2241.peg.44 and g.2241.peg.1441.
- 7-methyl-3-oxo-octanoyl-ACP + H+ + NADPH <-> 7-methyl-3-hydroxy-octanoyl-ACP + NADP+ in the cytoplasm. 7-methyl-3-oxo-octanoyl-ACPNADP+ oxidoreductase (EC 1.1.1.100), encoded by g.2241.peg.747 or g.2241.peg.167.
- 7-methyl-3-hydroxy-octanoyl-ACP -> 7-methyl-trans-oct-2-enoyl-ACP + H2O in the cytoplasm. 7-methyl-3-hydroxy-octanoyl-ACP hydro-lyase (EC 4.2.1.59), no gene assigned.
- 7-methyl-trans-oct-2-enoyl-ACP + H+ + NADH -> 7-methyl-octanoyl-ACP + NAD+ in the cytoplasm. 7-methyl-trans-oct-2-enoyl-ACPNAD+ oxidoreductase (A-specific) (EC 1.3.1.9), encoded by g.2241.peg.15.
- 7-methyl-octanoyl-ACP + H+ + Malonyl-[acyl-carrier protein] -> 9-methyl-3-oxo-decanoyl-ACP + acyl carrier protein + CO2 in the cytoplasm. 7-methyl-octanoyl-ACPmalonyl-[acyl-carrier-protein] C-acyltransferase (decarboxylating) (EC 2.3.1.41), encoded by g.2241.peg.1441 and g.2241.peg.44.
- 9-methyl-3-oxo-decanoyl-ACP + H+ + NADPH <-> 9-methyl-3-hydroxy-decanoyl-ACP + NADP+ in the cytoplasm. 9-methyl-3-oxo-decanoyl-ACPNADP+ oxidoreductase (EC 1.1.1.100), encoded by g.2241.peg.167 or g.2241.peg.747.
- 9-methyl-3-hydroxy-decanoyl-ACP -> 9-methyl-trans-dec-2-enoyl-ACP + H2O in the cytoplasm. 9-methyl-3-hydroxy-decanoyl-ACP hydro-lyase (EC 4.2.1.59), no gene assigned.
- 9-methyl-trans-dec-2-enoyl-ACP + H+ + NADH -> 9-methyl-decanoyl-ACP + NAD+ in the cytoplasm. 9-methyl-trans-dec-2-enoyl-ACPNAD+ oxidoreductase (A-specific) (EC 1.3.1.9), encoded by g.2241.peg.15.
- 9-methyl-decanoyl-ACP + H+ + Malonyl-[acyl-carrier protein] -> 11-methyl-3-oxo-dodecanoyl-ACP + acyl carrier protein + CO2 in the cytoplasm. 9-methyl-decanoyl-ACPmalonyl-[acyl-carrier-protein] C-acyltransferase (decarboxylating) (EC 2.3.1.41), encoded by g.2241.peg.1441 and g.2241.peg.44.
- 11-methyl-3-oxo-dodecanoyl-ACP + H+ + NADPH <-> 11-methyl-3-hydroxy-dodecanoyl-ACP + NADP+ in the cytoplasm. 11-methyl-3-oxo-dodecanoyl-ACPNADP+ oxidoreductase (EC 1.1.1.100), encoded by g.2241.peg.167 or g.2241.peg.747.
- 11-methyl-3-hydroxy-dodecanoyl-ACP -> 11-methyl-trans-dodec-2-enoyl-ACP + H2O in the cytoplasm. 11-methyl-3-hydroxy-dodecanoyl-ACP hydro-lyase (EC 4.2.1.59), no gene assigned.
- 11-methyl-trans-dodec-2-enoyl-ACP + H+ + NADH -> 11-methyl-dodecanoyl-ACP + NAD+ in the cytoplasm. 11-methyl-trans-dodec-2-enoyl-ACPNAD+ oxidoreductase (A-specific) (EC 1.3.1.9), encoded by g.2241.peg.15.
- 2-methylbutanoyl-ACP,2-methylbutyryl-ACP + H+ + Malonyl-[acyl-carrier protein] -> 4-methyl-3-oxo-hexanoyl-ACP + acyl carrier protein + CO2 in the cytoplasm. 4-methyl-3-oxo-hexanoyl-ACPmalonyl-[acyl-carrier-protein] C-acyltransferase (decarboxylating) (EC 2.3.1.41), encoded by g.2241.peg.1441 and g.2241.peg.44.
- 4-methyl-3-oxo-hexanoyl-ACP + H+ + NADPH <-> 4-methyl-3-hydroxy-hexanoyl-ACP + NADP+ in the cytoplasm. 4-methyl-3-oxo-hexanoyl-ACPNADP+ oxidoreductase (EC 1.1.1.100), encoded by g.2241.peg.747 or g.2241.peg.167.
- 4-methyl-3-hydroxy-hexanoyl-ACP -> 4-methyl-trans-hex-2-enoyl-ACP + H2O in the cytoplasm. 4-methyl-3-hydroxy-hexanoyl-ACP hydro-lyase (EC 4.2.1.59), no gene assigned.
- 4-methyl-trans-hex-2-enoyl-ACP + H+ + NADH -> 4-methyl-hexanoyl-ACP + NAD+ in the cytoplasm. 4-methyl-trans-hex-2-enoyl-ACPNAD+ oxidoreductase (A-specific) (EC 1.3.1.9), encoded by g.2241.peg.15.
- 4-methyl-hexanoyl-ACP + H+ + Malonyl-[acyl-carrier protein] -> 6-methyl-3-oxo-octanoyl-ACP + acyl carrier protein + CO2 in the cytoplasm. 4-methyl-hexanoyl-ACPmalonyl-[acyl-carrier-protein] C-acyltransferase (decarboxylating) (EC 2.3.1.41), encoded by g.2241.peg.1441 and g.2241.peg.44.
- 6-methyl-3-oxo-octanoyl-ACP + H+ + NADPH <-> 6-methyl-3-hydroxy-octanoyl-ACP + NADP+ in the cytoplasm. 6-methyl-3-oxo-octanoyl-ACPNADP+ oxidoreductase (EC 1.1.1.100), encoded by g.2241.peg.747 or g.2241.peg.167.
- 6-methyl-3-hydroxy-octanoyl-ACP -> 6-methyl-trans-oct-2-enoyl-ACP + H2O in the cytoplasm. 6-methyl-3-hydroxy-octanoyl-ACP hydro-lyase (EC 4.2.1.59), no gene assigned.
- 6-methyl-trans-oct-2-enoyl-ACP + H+ + NADH -> 6-methyl-octanoyl-ACP + NAD+ in the cytoplasm. 6-methyl-trans-oct-2-enoyl-ACPNAD+ oxidoreductase (A-specific) (EC 1.3.1.9), encoded by g.2241.peg.15.
- 6-methyl-octanoyl-ACP + H+ + Malonyl-[acyl-carrier protein] -> 8-methyl-3-oxo-decanoyl-ACP + acyl carrier protein + CO2 in the cytoplasm. 6-methyl-octanoyl-ACPmalonyl-[acyl-carrier-protein] C-acyltransferase (decarboxylating) (EC 2.3.1.41), encoded by g.2241.peg.1441 and g.2241.peg.44.
- 8-methyl-3-oxo-decanoyl-ACP + H+ + NADPH <-> 8-methyl-3-hydroxy-decanoyl-ACP + NADP+ in the cytoplasm. 8-methyl-3-oxo-decanoyl-ACPNADP+ oxidoreductase (EC 1.1.1.100), encoded by g.2241.peg.167 or g.2241.peg.747.
- 8-methyl-3-hydroxy-decanoyl-ACP -> 8-methyl-trans-dec-2-enoyl-ACP + H2O in the cytoplasm. 8-methyl-3-hydroxy-decanoyl-ACP hydro-lyase (EC 4.2.1.59), no gene assigned.
- 8-methyl-trans-dec-2-enoyl-ACP + H+ + NADH -> 8-methyl-decanoyl-ACP + NAD+ in the cytoplasm. 8-methyl-trans-dec-2-enoyl-ACPNAD+ oxidoreductase (A-specific) (EC 1.3.1.9), encoded by g.2241.peg.15.
- 8-methyl-decanoyl-ACP + H+ + Malonyl-[acyl-carrier protein] -> 10-methyl-3-oxo-dodecanoyl-ACP + acyl carrier protein + CO2 in the cytoplasm. 8-methyl-decanoyl-ACPmalonyl-[acyl-carrier-protein] C-acyltransferase (decarboxylating) (EC 2.3.1.41), encoded by g.2241.peg.44 and g.2241.peg.1441.
- 10-methyl-3-oxo-dodecanoyl-ACP + H+ + NADPH <-> 10-methyl-3-hydroxy-dodecanoyl-ACP + NADP+ in the cytoplasm. 10-methyl-3-oxo-dodecanoyl-ACPNADP+ oxidoreductase (EC 1.1.1.100), encoded by g.2241.peg.167 or g.2241.peg.747.
- 10-methyl-3-hydroxy-dodecanoyl-ACP -> 10-methyl-trans-dodec-2-enoyl-ACP + H2O in the cytoplasm. 10-methyl-3-hydroxy-dodecanoyl-ACP hydro-lyase (EC 4.2.1.59), no gene assigned.
- 10-methyl-trans-dodec-2-enoyl-ACP + H+ + NADH -> 10-methyl-dodecanoyl-ACP + NAD+ in the cytoplasm. 10-methyl-trans-dodec-2-enoyl-ACPNAD+ oxidoreductase (A-specific) (EC 1.3.1.9), encoded by g.2241.peg.15.
- 4-methyl-pentanoyl-ACP + H+ + Malonyl-[acyl-carrier protein] -> 6-methyl-3-oxo-heptanoyl-ACP + acyl carrier protein + CO2 in the cytoplasm. 4-methyl-pentanoyl-ACPmalonyl-[acyl-carrier-protein] C-acyltransferase (decarboxylating) (EC 2.3.1.41), encoded by g.2241.peg.1441 and g.2241.peg.44.
- 6-methyl-3-oxo-heptanoyl-ACP + H+ + NADPH <-> 6-methyl-3-hydroxy-heptanoyl-ACP + NADP+ in the cytoplasm. 6-methyl-3-oxo-heptanoyl-ACPNADP+ oxidoreductase (EC 1.1.1.100), encoded by g.2241.peg.747 or g.2241.peg.167.
- Butyryl-ACP (n-C4:0ACP) + H+ + Malonyl-[acyl-carrier protein] -> 3-Oxohexanoyl-[acyl-carrier protein] + acyl carrier protein + CO2 in the cytoplasm. 3-oxoacyl-[acyl-carrier-protein] synthase (n-C6:0) (EC 2.3.1.41), encoded by g.2241.peg.1441 and g.2241.peg.44.
- 3-Oxohexanoyl-[acyl-carrier protein] + H+ + NADPH <-> (R)-3-Hydroxyhexanoyl-[acyl-carrier protein] + NADP+ in the cytoplasm. 3-oxoacyl-[acyl-carrier-protein] reductase (n-C6:0) (EC 1.1.1.100), encoded by g.2241.peg.167 or g.2241.peg.747.
- 6-methyl-heptanoyl-ACP + H+ + Malonyl-[acyl-carrier protein] -> 8-methyl-3-oxo-nonanoyl-ACP + acyl carrier protein + CO2 in the cytoplasm. 6-methyl-heptanoyl-ACPmalonyl-[acyl-carrier-protein] C-acyltransferase (decarboxylating) (EC 2.3.1.41), encoded by g.2241.peg.1441 and g.2241.peg.44.
- 8-methyl-3-oxo-nonanoyl-ACP + H+ + NADPH <-> 8-methyl-3-hydroxy-nonanoyl-ACP + NADP+ in the cytoplasm. 8-methyl-3-oxo-nonanoyl-ACPNADP+ oxidoreductase (EC 1.1.1.100), encoded by g.2241.peg.167 or g.2241.peg.747.
- H+ + Hexanoyl-ACP (n-C6:0ACP) + Malonyl-[acyl-carrier protein] -> 3-Oxooctanoyl-[acyl-carrier protein] + acyl carrier protein + CO2 in the cytoplasm. 3-oxoacyl-[acyl-carrier-protein] synthase (n-C8:0) (EC 2.3.1.41), encoded by g.2241.peg.44 and g.2241.peg.1441.
- 3-Oxooctanoyl-[acyl-carrier protein] + H+ + NADPH <-> (R)-3-Hydroxyoctanoyl-[acyl-carrier protein] + NADP+ in the cytoplasm. 3-oxoacyl-[acyl-carrier-protein] reductase (n-C8:0) (EC 1.1.1.100), encoded by g.2241.peg.747 or g.2241.peg.167.
- 8-methyl-nonanoyl-ACP + H+ + Malonyl-[acyl-carrier protein] -> 10-methyl-3-oxo-undecanoyl-ACP + acyl carrier protein + CO2 in the cytoplasm. 8-methyl-nonanoyl-ACPmalonyl-[acyl-carrier-protein] C-acyltransferase (decarboxylating) (EC 2.3.1.41), encoded by g.2241.peg.44 and g.2241.peg.1441.
- 10-methyl-3-oxo-undecanoyl-ACP + H+ + NADPH <-> 10-methyl-3-hydroxy-undecanoyl-ACP + NADP+ in the cytoplasm. 10-methyl-3-oxo-undecanoyl-ACPNADP+ oxidoreductase (EC 1.1.1.100), encoded by g.2241.peg.167 or g.2241.peg.747.
- Acetyl-ACP + H+ + Malonyl-[acyl-carrier protein] -> acyl carrier protein + Acetoacetyl-ACP + CO2 in the cytoplasm. beta-ketoacyl-ACP synthase (EC 2.3.1.41), encoded by g.2241.peg.44 and g.2241.peg.1441.
- Acetoacetyl-ACP + H+ + NADPH <-> (3R)-3-Hydroxyacyl-[acyl-carrier protein] + NADP+ in the cytoplasm. 3-oxoacyl-[acyl-carrier-protein] reductase (n-C4:0) (EC 1.1.1.100), encoded by g.2241.peg.167 or g.2241.peg.747.
- 10-methyl-trans-undec-2-enoyl-ACP + H+ + NADH -> 10-methyl-undecanoyl-ACP + NAD+ in the cytoplasm. 10-methyl-trans-undec-2-enoyl-ACPNAD+ oxidoreductase (A-specific) (EC 1.3.1.9), encoded by g.2241.peg.15.
- H+ + NADH + trans-Dodec-2-enoyl-[acyl-carrier protein] -> Dodecanoyl-ACP (n-C12:0ACP) + NAD+ in the cytoplasm. enoyl-[acyl-carrier-protein] reductase (NADH) (n-C12:0) (EC 1.3.1.9), encoded by g.2241.peg.15.
- 12-methyl-trans-tridec-2-enoyl-ACP + H+ + NADH -> 12-methyl-tridecanoyl-ACP + NAD+ in the cytoplasm. 12-methyl-trans-tridec-2-enoyl-ACPNAD+ oxidoreductase (A-specific) (EC 1.3.1.9), encoded by g.2241.peg.15.
- H+ + NADH + trans-Tetradec-2-enoyl-[acyl-carrier protein] -> Myristoyl-ACP (n-C14:0ACP) + NAD+ in the cytoplasm. enoyl-[acyl-carrier-protein] reductase (NADH) (n-C14:0) (EC 1.3.1.9), encoded by g.2241.peg.15.
- 14-methyl-trans-pentadec-2-enoyl-ACP + H+ + NADH -> 14-methyl-pentadecanoyl-ACP + NAD+ in the cytoplasm. 14-methyl-trans-pentadec-2-enoyl-ACPNAD+ oxidoreductase (A-specific) (EC 1.3.1.9), encoded by g.2241.peg.15.
- H+ + NADH + trans-Hexadec-2-enoyl-[acyl-carrier protein] -> NAD+ + Palmitoyl-ACP (n-C16:0ACP) in the cytoplasm. enoyl-[acyl-carrier-protein] reductase (NADH) (n-C16:0) (EC 1.3.1.9), encoded by g.2241.peg.15.
- H+ + NADH + trans-octadec-2-enoyl-[acyl-carrier protein] -> NAD+ + Octadecanoyl-ACP (n-C18:0ACP) in the cytoplasm. enoyl-[acyl-carrier-protein] reductase (NADH) (n-C18:0) (EC 1.3.1.9), encoded by g.2241.peg.15.
- But-2-enoyl-[acyl-carrier protein] + H+ + NADH -> Butyryl-ACP (n-C4:0ACP) + NAD+ in the cytoplasm. enoyl-[acyl-carrier-protein] reductase (NADH) (n-C4:0) (EC 1.3.1.9), encoded by g.2241.peg.15.
- 4-methyl-trans-pent-2-enoyl-ACP + H+ + NADH -> 4-methyl-pentanoyl-ACP + NAD+ in the cytoplasm. 4-methyl-trans-pent-2-enoyl-ACPNAD+ oxidoreductase (A-specific) (EC 1.3.1.9), encoded by g.2241.peg.15.
- H+ + NADH + trans-Hex-2-enoyl-[acyl-carrier protein] -> Hexanoyl-ACP (n-C6:0ACP) + NAD+ in the cytoplasm. enoyl-[acyl-carrier-protein] reductase (NADH) (n-C6:0) (EC 1.3.1.9), encoded by g.2241.peg.15.
- 6-methyl-trans-hept-2-enoyl-ACP + H+ + NADH -> 6-methyl-heptanoyl-ACP + NAD+ in the cytoplasm. 6-methyl-trans-hept-2-enoyl-ACPNAD+ oxidoreductase (A-specific) (EC 1.3.1.9), encoded by g.2241.peg.15.
- H+ + NADH + trans-Oct-2-enoyl-[acyl-carrier protein] -> NAD+ + Octanoyl-ACP (n-C8:0ACP) in the cytoplasm. enoyl-[acyl-carrier-protein] reductase (NADH) (n-C8:0) (EC 1.3.1.9), encoded by g.2241.peg.15.
- 8-methyl-trans-non-2-enoyl-ACP + H+ + NADH -> 8-methyl-nonanoyl-ACP + NAD+ in the cytoplasm. 8-methyl-trans-non-2-enoyl-ACPNAD+ oxidoreductase (A-specific) (EC 1.3.1.9), encoded by g.2241.peg.15.
- ATP + CoA + tetradecanoate (n-C14:0) <-> AMP + Diphosphate + Tetradecanoyl-CoA (n-C14:0CoA) in the cytoplasm. fatty-acid--CoA ligase (tetradecanoate), encoded by g.2241.peg.1447 or g.2241.peg.258 or g.2241.peg.984 or g.2241.peg.1667.
- ATP + CoA + Hexadecanoate (n-C16:0) -> AMP + Palmitoyl-CoA (n-C16:0CoA) + Diphosphate in the cytoplasm. C160 Fatty Acid Activation (EC 6.2.1.3), encoded by g.2241.peg.258 or g.2241.peg.1447 or g.2241.peg.984 or g.2241.peg.1667.
- ATP + CoA + Hexadecenoate (n-C16:1) <-> AMP + Hexadecenoyl-CoA (n-C16:1CoA) + Diphosphate in the cytoplasm. Fatty-Acid- Coenzyme A Ligase (Hexadecenoate), encoded by g.2241.peg.1447 or g.2241.peg.258 or g.2241.peg.1667 or g.2241.peg.984.
- ATP + CoA + octadecanoate (n-C18:0) -> AMP + Diphosphate + Stearoyl-CoA (n-C18:0CoA) in the cytoplasm. C180 Fatty Acid Activation (EC 6.2.1.3), encoded by g.2241.peg.1667 or g.2241.peg.984 or g.2241.peg.1447 or g.2241.peg.258.
- ATP + CoA + octadecenoate (n-C18:1) -> AMP + Octadecenoyl-CoA (n-C18:1CoA) + Diphosphate in the cytoplasm. C181 Fatty Acid Activation (EC 6.2.1.3), encoded by g.2241.peg.258 or g.2241.peg.1447 or g.2241.peg.984 or g.2241.peg.1667.
- ATP + CoA + Fatty acid (Anteiso-C15:0) <-> fa4coa,Anteiso-C15:0 CoA Anteisopentadecanoyl-CoA + AMP + Diphosphate in the cytoplasm. fatty-acid--CoA ligase (ANTEISO15) (EC 6.2.1.3), encoded by g.2241.peg.258 or g.2241.peg.1447 or g.2241.peg.1667 or g.2241.peg.984.
- ATP + CoA + Fatty acid (Anteiso-C17:0) <-> fa12coa,Anteiso-C17:0 CoA Anteisoheptadecanoyl-CoA + AMP + Diphosphate in the cytoplasm. fatty-acid--CoA ligase (ANTEISO17) (EC 6.2.1.3), encoded by g.2241.peg.1447 or g.2241.peg.258 or g.2241.peg.1667 or g.2241.peg.984.
- ATP + CoA + Fatty acid (Iso-C14:0) <-> AMP + fa1coa,Iso-C14:0 CoA Isotetradecanoyl-CoA + Diphosphate in the cytoplasm. fatty-acid--CoA ligase (ISO14) (EC 6.2.1.3), encoded by g.2241.peg.1667 or g.2241.peg.984 or g.2241.peg.1447 or g.2241.peg.258.
- ATP + CoA + Fatty acid (Iso-C15:0) <-> AMP + fa3coa,Iso-C15:0 CoA Isopentadecanoyl-CoA + Diphosphate in the cytoplasm. fatty-acid--CoA ligase (ISO15) (EC 6.2.1.3), encoded by g.2241.peg.984 or g.2241.peg.1667 or g.2241.peg.258 or g.2241.peg.1447.
- ATP + CoA + Fatty acid (iso-C16:0) <-> AMP + fa6coa,Iso-C16:0 CoA Isohexadecanoyl-CoA + Diphosphate in the cytoplasm. fatty-acid--CoA ligase (ISO16) (EC 6.2.1.3), encoded by g.2241.peg.1447 or g.2241.peg.258 or g.2241.peg.984 or g.2241.peg.1667.
- ATP + CoA + Fatty acid (Iso-C17:0) <-> AMP + fa11coa, Iso-C17:0 CoA Isoheptadecanoyl-CoA + Diphosphate in the cytoplasm. fatty-acid--CoA ligase (ISO17) (EC 6.2.1.3), encoded by g.2241.peg.1667 or g.2241.peg.984 or g.2241.peg.1447 or g.2241.peg.258.

Genes: g.2241.peg.167, g.2241.peg.747, g.2241.peg.44, g.2241.peg.1441, g.2241.peg.15, g.2241.peg.1447, g.2241.peg.258, g.2241.peg.984, g.2241.peg.1667